Propanoate metabolism in Salmonella enterica subsp enterica serovar Enteritidis str CHS4
Subsystem of AGORA2 Salmonella enterica subsp enterica serovar Enteritidis str CHS4, a genome-scale metabolic model of Salmonella enterica subsp enterica serovar Enteritidis str CHS4, version 2.01. It holds 16 reactions and 37 genes.

1. S Propane 1 2 diol dehydratase (12PPDSDH), EC 4.2.1.28
   (S)-propane-1,2-diol -> H2O + Propanal  (cytosol)
   Genes: (SEEECHS4_RS44705 or WP_001256896.1) or (WP_001090597.1 or SEEECHS4_RS44715) or (WP_000405052.1 or SEEECHS4_RS44710)

2. 2-Hydroxybutyrate:NAD+ Oxidoreductase (2HBO), EC 1.1.1.27
   2-Hydroxybutyrate + NAD+ <-> 2-Oxobutanoate + H+ + NADH  (cytosol)
   Genes: SEEECHS4_RS41630

3. 2-Oxobutanoate formate lyase (OBTFL), EC 2.3.1.54
   2-Oxobutanoate + CoA -> Formate + Propanoyl-CoA  (cytosol)
   Genes: (SEEECHS4_RS26170 or SEEECHS4_RS31460 or SEEECHS4_RS35960 or SEEECHS4_RS25740) or SEEECHS4_RS35960

4. 2-Methylcitrate Synthase (MCITS), EC 2.3.3.5
   H2O + Oxaloacetate + Propanoyl-CoA -> 2-methylcitrate(3-) + CoA + H+  (cytosol)
   Genes: (SEEECHS4_RS29565 or WP_000132748.1) or SEEECHS4_RS26745

5. 2-methylcitrate dehydratase (MCITD), EC 4.2.1.79
   2-methylcitrate(3-) -> (Z)-but-2-ene-1,2,3-tricarboxylate + H2O  (cytosol)
   Genes: WP_001272703.1 or SEEECHS4_RS29560

6. 2-methylisocitrate dehydratase (MICITD), EC 4.2.1.99
   (Z)-but-2-ene-1,2,3-tricarboxylate + H2O -> (2S,3R)-3-hydroxybutane-1,2,3-tricarboxylate  (cytosol)

7. methylisocitrate lyase (MCITL2), EC 4.1.3.30
   (2S,3R)-3-hydroxybutane-1,2,3-tricarboxylate <-> Pyruvate + Succinate  (cytosol)
   Genes: SEEECHS4_RS29570 or WP_000052230.1

8. Malonyl CoA pyruvate carboxytransferase (MALCOAPYRCT)
   Malonyl-CoA + Pyruvate <-> Acetyl-CoA + Oxaloacetate  (cytosol)
   Genes: SEEECHS4_RS43080

9. S 2 Methyl 3 oxopropanoyl CoA pyruvate carboxyltransferase (PYRCT)
   (S)-methylmalonyl-CoA(5-) + Pyruvate <-> Oxaloacetate + Propanoyl-CoA  (cytosol)
   Genes: SEEECHS4_RS43080

10. Phosphate acetyltransferase (PTA2), EC 2.3.1.8
   phosphate + Propanoyl-CoA -> CoA + Propanoyl phosphate  (cytosol)
   Genes: SEEECHS4_RS28060 or WP_000086692.1 or WP_000582935.1

11. Propionate kinase (PPAKr), EC 2.7.2.1
   ADP + Propanoyl phosphate <-> ATP + Propionate  (cytosol)
   Genes: (WP_000095689.1 or SEEECHS4_RS35965 or SEEECHS4_RS28065) or (SEEECHS4_RS35965 or WP_000120647.1) or SEEECHS4_RS44790 or (WP_000120647.1 or SEEECHS4_RS35965)

12. Acetate Coenzyme A Ligase (ADP-Forming) (ACCOAL), EC 6.2.1.13
   ATP + CoA + Propionate -> ADP + phosphate + Propanoyl-CoA  (cytosol)
   Genes: (SEEECHS4_RS29555 or WP_000010206.1) and (SEEECHS4_RS27100 or WP_000083880.1)

13. Acetyl Coenzyme A Synthase (Propionate) (ACS2), EC 6.2.1.17
   ATP + CoA + Propionate -> AMP + Propanoyl-CoA + Diphosphate  (cytosol)
   Genes: SEEECHS4_RS29555 or WP_000010206.1

14. 3-Hydroxypropionate Dehydrogenase (3HPPD), EC 1.1.1.59
   3-hydroxypropionate + NAD+ <-> H+ + 3-oxopropanoate + NADH  (cytosol)
   Genes: SEEECHS4_RS38010

15. 3-Oxopropanoate:NADP+ oxidoreductase (decarboxylating, CoA-acetylating) (MMSAD5)
   CoA + 3-oxopropanoate + NADP+ <-> H+ + Malonyl-CoA + NADPH  (cytosol)
   Genes: WP_001289141.1 or SEEECHS4_RS30610 or WP_001713968.1

16. Acetoacetyl Coenzyme A:Acetate Coa-Transferase (AACOAT), EC 6.2.1.16
   Acetoacetate + ATP + CoA -> Acetoacetyl-CoA + AMP + Diphosphate  (cytosol)
   Genes: unknown gene and (WP_000758418.1 or SEEECHS4_RS24790)

Genes: SEEECHS4_RS44705, WP_001256896.1, WP_001090597.1, SEEECHS4_RS44715, WP_000405052.1, SEEECHS4_RS44710, SEEECHS4_RS41630, SEEECHS4_RS38010, WP_000758418.1, SEEECHS4_RS24790, SEEECHS4_RS29555, WP_000010206.1, SEEECHS4_RS27100, WP_000083880.1, SEEECHS4_RS43080, WP_001272703.1, SEEECHS4_RS29560, SEEECHS4_RS29570, WP_000052230.1, SEEECHS4_RS29565, WP_000132748.1, SEEECHS4_RS26745, WP_001289141.1, SEEECHS4_RS30610, WP_001713968.1, SEEECHS4_RS26170, SEEECHS4_RS31460, SEEECHS4_RS35960, SEEECHS4_RS25740, WP_000095689.1, SEEECHS4_RS35965, SEEECHS4_RS28065, WP_000120647.1, SEEECHS4_RS44790, SEEECHS4_RS28060, WP_000086692.1, WP_000582935.1